Glycerophospholipid metabolism in Paracoccus denitrificans
Subsystem of Paracoccus_MinimalMedia_exchanges (Riemer1818/cattlelyst_models_2021), a genome-scale metabolic model of Paracoccus denitrificans. It holds 11 reactions and 11 genes.
The model file names no subsystems; reactions are grouped by the subsystem or pathway that their identifiers have in BiGG, VMH, KEGG or MetaCyc, so a group may be only a fragment of its pathway.

1. Serine-phosphoethanolamine ethanolaminephosphohydrolase (rxn02026_c0), EC 3.1.4.13
   H2O + Serine phosphoethanolamine <=> L-Serine + H+ + Phosphoethanolamine  (cytosol_0)
   Genes: fig|266.10.peg.5159

2. CTP:ethanolamine-phosphate cytidylyltransferase (rxn01479_c0), EC 2.7.7.14
   CTP + Phosphoethanolamine <=> PPi + CDPethanolamine  (cytosol_0)
   Genes: fig|266.10.peg.3170 or fig|266.10.peg.3894

3. sn-Glycero-3-phosphocholine glycerophosphohydrolase (rxn00758_c0), EC 3.1.4.2, 3.1.4.46
   H2O + Glycerophosphocholine => H+ + Glycerol-3-phosphate + Choline  (cytosol_0)
   Genes: fig|266.10.peg.4764 or fig|266.10.peg.2497

4. sn-Glycerol-3-phosphate:NADP+ 2-oxidoreductase (rxn00612_c0), EC 1.1.1.94
   NADP + Glycerol-3-phosphate <=> NADPH + H+ + Glycerone-phosphate  (cytosol_0)
   Genes: fig|266.10.peg.2726 or fig|266.10.peg.2726

5. sn-Glycerol-3-phosphate:NAD+ 2-oxidoreductase (rxn00611_c0), EC 1.1.1.8, 1.1.1.94
   NAD + Glycerol-3-phosphate <=> NADH + H+ + Glycerone-phosphate  (cytosol_0)
   Genes: fig|266.10.peg.2726 or fig|266.10.peg.2726

6. Acyl-CoA:glycerone-phosphate O-acyltransferase (rxn05919_c0), EC 2.3.1.42
   Glycerone-phosphate + Acyl-CoA <=> CoA + Acylglycerone phosphate  (cytosol_0)
   Genes: fig|266.10.peg.3657

7. sn-Glycerol-3-phosphate:(acceptor) 2-oxidoreductase (rxn00616_c0), EC 1.1.5.3, 1.1.99.5
   FAD + H+ + Glycerol-3-phosphate <=> Glycerone-phosphate + FADH2  (cytosol_0)
   Genes: fig|266.10.peg.3547

8. CTP:sn-glycerol-3-phosphate cytidylyltransferase (rxn00621_c0), EC 2.7.7.39
   CTP + Glycerol-3-phosphate <=> PPi + CDPglycerol  (cytosol_0)
   Genes: fig|266.10.peg.3396

9. Phosphatidylcholine:sterol O-acyltransferase (rxn06098_c0), EC 2.3.1.43
   Sterol + Lecithin <=> 2-Lysolecithin + Steryl ester  (cytosol_0)
   Genes: fig|266.10.peg.3760

10. sn-Glycero-3-phosphoethanolamine glycerophosphohydrolase (rxn01073_c0), EC 3.1.4.2, 3.1.4.46
   H2O + Glycerophosphoethanolamine => H+ + Glycerol-3-phosphate + Aminoethanol  (cytosol_0)
   Genes: fig|266.10.peg.4764 or fig|266.10.peg.2497

11. ethanolamine ammonia lyase acetaldehyde forming (rxn00539_c0), EC 4.3.1.7
   Aminoethanol => NH3 + Acetaldehyde  (cytosol_0)
   Genes: fig|266.10.peg.3619